A KEGG organism pathway
Organism: Echinicola soli (Prokaryotes > Bacteria > Bacteroidota > Echinicola)
Projected from a reference pathway through KEGG orthologs, so not all of it need apply to this organism.
Only part of this genome's gene assignments is listed here.

Reactions:
* epsilon-Caprolactone => 6-Hydroxyhexanoic acid. epsilon-Caprolactone + H2O <=> 6-Hydroxyhexanoic acid (R03751, EC 3.1.1.17). Catalysed by gluconolactonase: FKX85_01585, FKX85_17735.
* 6-Hydroxyhexanoic acid => Adipate semialdehyde. 6-Hydroxyhexanoic acid + NADP+ <=> Adipate semialdehyde + NADPH + H+ (R05231, EC 1.1.1.2). Catalysed by alcohol dehydrogenase (NADP+): FKX85_15610.

Name of this pathway: Degradation of aromatic compounds - Echinicola soli
KEGG pathway echi01220
Class: Pathway map

Microorganisms are known to be capable of degrading diverse chemical substances including man-made chemicals in the environment that are mostly aromatic compounds. This diagram illustrates combination patterns of reaction modules for biodegradation of aromatic compounds, consisting of three main types of ring dihydroxylation modules, followed by meta- or ortho-cleavage modules, together with an optional preprocessing module for converting methyl group to carboxyl group on the aromatic ring.
